One subsystem of tmpcompute (MatheusAmorim7/archivesforfastcore), a genome-scale metabolic model of an organism or community that the file does not name: 21 reactions.
The model file names no subsystems; reactions are grouped by the subsystem or pathway that their identifiers have in BiGG, VMH, KEGG or MetaCyc, so a group may be only a fragment of its pathway.

- Ribose-5P(c) [cyto] <-> Ribose-5P(r) [golErMi]. Free diffusion, no gene assigned.
- Ribulose-5P(c) [cyto] <-> Ribulose-5P(r) [golErMi]. Free diffusion, no gene assigned.
- Palmitate(l) [lyso] -> Palmitate(r) [golErMi]. Transport Reaction, no gene assigned.
- L-Carnitine(r) [golErMi] + Palmitate(c) [cyto] <-> L-Carnitine(c) [cyto] + Palmitate(r) [golErMi]. Utilized transport, no gene assigned.
- L-Carnitine(c) [cyto] + L-Palmitoylcarnitine(r) [golErMi] <-> L-Carnitine(r) [golErMi] + L-Palmitoylcarnitine(c) [cyto]. Facilitated diffusion, no gene assigned.
- L-Carnitine(c) [cyto] + Malonyl-Carnitin(r) [golErMi] <-> L-Carnitine(r) [golErMi] + Malonyl-Carnitin(c) [cyto]. Facilitated diffusion, no gene assigned.
- L-Carnitine(r) [golErMi] + Arachidonate(c) [cyto] <-> L-Carnitine(c) [cyto] + Arachidonate(r) [golErMi]. Utilized transport, no gene assigned.
- L-Carnitine(r) [golErMi] + Oleate(c) [cyto] <-> L-Carnitine(c) [cyto] + Oleate(r) [golErMi]. Utilized transport, no gene assigned.
- L-Carnitine(r) [golErMi] + Stearate(c) [cyto] <-> L-Carnitine(c) [cyto] + Stearate(r) [golErMi]. Utilized transport, no gene assigned.
- L-Carnitine(r) [golErMi] + Linoleate(c) [cyto] <-> L-Carnitine(c) [cyto] + Linoleate(r) [golErMi]. Utilized transport, no gene assigned.
- Cholate(c) [cyto] <-> Cholate(r) [golErMi]. Active transport, no gene assigned.
- Choloyl-CoA(r) [golErMi] <-> Choloyl-CoA(c) [cyto]. Postulated transport reaction, no gene assigned.
- Chenodiol(c) [cyto] <-> Chenodiol(r) [golErMi]. Facilitated diffusion, no gene assigned.
- 3alpha,7alpha-Dihydroxy-5beta-cholestanate(c) [cyto] -> 3alpha,7alpha-Dihydroxy-5beta-cholestanate(r) [golErMi]. Transport reaction, no gene assigned.
- Chenodeoxycholoyl-CoA(r) [golErMi] <-> Chenodeoxycholoyl-CoA(c) [cyto]. Transport reaction, no gene assigned.
- 7alpha-Hydroxycholest-4-en-3-one(r) [golErMi] + 2 ATP(r) [golErMi] + 2 H2O(r) [golErMi] -> 7alpha-Hydroxycholest-4-en-3-one(c) [cyto] + 2 ADP(r) [golErMi] + 2 Pi(r) [golErMi]. Active transport, no gene assigned.
- PPi(c) [cyto] + Pi(r) [golErMi] <-> PPi(r) [golErMi] + Pi(c) [cyto]. Utilized transport, no gene assigned.
- Cholesterol(l) [lyso] <-> Cholesterol(r) [golErMi]. Vesicular Transport, no gene assigned.
- sulfotaurolithocholate(c) [cyto] + ATP(c) [cyto] + H2O(c) [cyto] -> sulfotaurolithocholate(s) [ext] + ADP(c) [cyto] + Pi(c) [cyto]. ATP-binding Cassette (ABC) TCDB:3.A.1.208.8, no gene assigned.
- gamma-Linolenoyl-CoA(c) [cyto] <-> gamma-Linolenoyl-CoA(r) [golErMi]. Utilized transport, no gene assigned.
- Dihomo-gamma-linolenoyl-CoA(c) [cyto] <-> Dihomo-gamma-linolenoyl-CoA(r) [golErMi]. Utilized transport, no gene assigned.

Subsystem: Transport, Endoplasmic Reticular